# Biotin metabolism - Streptomyces sp. HP-A2021
KEGG pathway sthp00780
Organism: Streptomyces sp. HP-A2021 (Prokaryotes > Bacteria > Actinomycetota > Streptomyces)
Derived from the reference map by orthology, which does not show that the pathway is active here.
Only part of this genome's gene assignments is listed here.
Class: Metabolism > Metabolism of cofactors and vitamins

Biotin (vitamin H or vitamin B7) is the essential cofactor of biotin-dependent carboxylases, such as pyruvate carboxylase and acetyl-CoA carboxylase. Mammals cannot synthesize biotin, while in bacteria, fungi, and plants it is synthesized from pimelate thioester through different pathways. In E. coli and many organisms, pimelate thioester is derived from malonyl-ACP. The pathway starts with the methylation to malonyl-ACP methyl ester, followed by the fatty acid chain elongation cycle to form pimeloyl-ACP methyl ester, which is then demethylated to form pimeloyl-ACP. Pimeloyl-ACP is converted to biotin through the final four steps in the biotin bicyclic ring assembly, which are conserved among biotin-producing organisms. In B. subtilis, biotin is derived from pimeloyl-ACP formed by oxidative cleavage of long-chain acyl-ACPs. Some bacteria synthesize biotin from pimeloyl-CoA derived from pimelate. Biotin is covalently attached to biotin-dependent carboxylase by biotin protein ligase, also known as holocarboxylase synthase in mammals, to form an active holocarboxylase. After degradation of the biotinylated carboxylase into biocytin, it is further degraded by biotinidase to release free biotin, which is recycled in holocarboxylase synthesis. Biotin is catabolized by beta-oxidation of the valeric acid side chain or oxidation of sulfur in the heterocyclic ring.

Reactions
  Malonyl-[acp] methyl ester => 3-Ketoglutaryl-[acp] methyl ester. Malonyl-[acp] methyl ester + Malonyl-[acyl-carrier protein] <=> 3-Ketoglutaryl-[acp] methyl ester + CO2 + Acyl-carrier protein (R10115, EC 2.3.1.179). Catalysed by 3-oxoacyl-[acyl-carrier-protein] synthase II: fabF (MQE23_30880).
  Glutaryl-[acp] methyl ester => 3-Ketopimeloyl-[acp] methyl ester. Glutaryl-[acp] methyl ester + Malonyl-[acyl-carrier protein] <=> 3-Ketopimeloyl-[acp] methyl ester + CO2 + Acyl-carrier protein (R10119, EC 2.3.1.179). Catalysed by 3-oxoacyl-[acyl-carrier-protein] synthase II: fabF.
  7,8-Diaminononanoate => Dethiobiotin. ATP + 7,8-Diaminononanoate + CO2 <=> ADP + Orthophosphate + Dethiobiotin (R03182, EC 6.3.3.3). Catalysed by dethiobiotin synthetase: bioD (MQE23_37530).
  Dethiobiotin => Biotin. Dethiobiotin + Sulfur donor + 2 S-Adenosyl-L-methionine + 2 e- + 2 H+ <=> Biotin + 2 L-Methionine + 2 5'-Deoxyadenosine (R01078, EC 2.8.1.6). Catalysed by biotin synthase: bioB (MQE23_37540).
  8-Amino-7-(carboxyamino)nonanoate => Dethiobiotin. 8-Amino-7-(carboxyamino)nonanoate + ATP <=> Dethiobiotin + ADP + Orthophosphate (R12934, EC 6.3.3.3). Catalysed by dethiobiotin synthetase: bioD.
